# Cardiolipin Biosynthesis CL(18:3(6Z,9Z,12Z)/18:3(6Z,9Z,12Z)/18:3(9Z,12Z,15Z)/20:1(11Z)) (SMP0082031, PW083047)

Organism: Arabidopsis thaliana
Category: Metabolite Pathway / Metabolic

## Summary
Cardiolipin (CL) is an important component of the inner mitochondrial membrane, and it is essential for the optimal function of numerous enzymes that are involved in mitochondrial energy metabolism (Wikipedia). Cardiolipin biosynthesis occurs mainly in the mitochondria. All membrane-localized enzymes are coloured dark green in the image. First, dihydroxyacetone phosphate (or glycerone phosphate) from glycolysis is used by the chloroplastic enzyme glycerol-3-phosphate dehydrogenase [NAD(+)] to synthesize sn-glycerol 3-phosphate. Second, the mitochondrial enzyme glycerol-3-phosphate acyltransferase esterifies an acyl-group to the sn-1 position of sn-glycerol 3-phosphate to form 1-acyl-sn-glycerol 3-phosphate (lysophosphatidic acid or LPA). Third, the enzyme 1-acyl-sn-glycerol-3-phosphate acyltransferase converts LPA into phosphatidic acid (PA or 1,2-diacyl-sn-glycerol 3-phosphate) by esterifying an acyl-group to the sn-2 position of the glycerol backbone. PA is then transferred to the inner mitochondrial membrane to continue cardiolipin synthesis. Fourth, magnesium-dependent phosphatidate cytidylyltransferase catalyzes the conversion of PA into CDP-diacylglycerol. Fifth, CDP-diacylglycerol--glycerol-3-phosphate 3-phosphatidyltransferase synthesizes phosphatidylglycerophosphate (PGP). Sixth, phosphatidylglycerophosphatase and protein-tyrosine phosphatase dephosphorylates PGP to form phosphatidylglycerol (PG). Last, cardiolipin synthase catalyzes the synthesis of cardiolipin by transferring a phosphatidyl group from a second CDP-diacylglycerol to PG. It requires a divalent metal cation cofactor.

## Reactions
1. NADH + Dihydroxyacetone phosphate + Hydrogen Ion => NAD + Glycerol 3-phosphate; enzyme: Glycerol-3-phosphate dehydrogenase [NAD(+)], chloroplastic (DHAPRD)
2. gamma-Linolenoyl-CoA + Glycerol 3-phosphate => Coenzyme A + LPA(18:3(6Z,9Z,12Z)/0:0); enzyme: glycerol-3-phosphate acyltransferase 1 (GPAT1)
3. LPA(18:3(6Z,9Z,12Z)/0:0) + gamma-Linolenoyl-CoA => Coenzyme A + PA(18:3(6Z,9Z,12Z)/18:3(6Z,9Z,12Z)); enzyme: 1-acyl-sn-glycerol-3-phosphate acyltransferase 3 (LPAT3)
4. Transport: PA(18:3(6Z,9Z,12Z)/18:3(6Z,9Z,12Z)) [Mitochondrial Outer Membrane] => PA(18:3(6Z,9Z,12Z)/18:3(6Z,9Z,12Z)) [Mitochondrial Inner Membrane]
5. Cytidine triphosphate + PA(18:3(6Z,9Z,12Z)/18:3(6Z,9Z,12Z)) => CDP-DG(18:3(6Z,9Z,12Z)/18:3(6Z,9Z,12Z)) + Pyrophosphate; enzyme: Phosphatidate cytidylyltransferase 1 (CDS1); EC 2.7.7.41
6. CDP-DG(18:3(6Z,9Z,12Z)/18:3(6Z,9Z,12Z)) + Glycerol 3-phosphate => Cytidine monophosphate + PGP(18:3(6Z,9Z,12Z)/18:3(6Z,9Z,12Z)); enzyme: CDP-diacylglycerol--glycerol-3-phosphate 3-phosphatidyltransferase 1, chloroplastic (PGP1); EC 2.7.8.5
7. Water + PGP(18:3(6Z,9Z,12Z)/18:3(6Z,9Z,12Z)) => PG(18:3(6Z,9Z,12Z)/18:3(6Z,9Z,12Z)) + Phosphate; enzyme: Putative dual specificity protein phosphatase DSP8 (AT2G35680)
8. PG(18:3(6Z,9Z,12Z)/18:3(6Z,9Z,12Z)) + CDP-DG(18:3(9Z,12Z,15Z)/20:1(11Z)) => CL(18:3(6Z,9Z,12Z)/18:3(6Z,9Z,12Z)/18:3(9Z,12Z,15Z)/20:1(11Z)) + Cytidine monophosphate; enzyme: Cardiolipin synthase (CMP-forming), mitochondrial (CLS)

## Linked pathways
Glycolysis via Dihydroxyacetone phosphate

## Proteins
Cardiolipin synthase (CMP-forming), mitochondrial (CLS, Q93YW7); Phosphatidate cytidylyltransferase 1 (CDS1, O04928); 1-acyl-sn-glycerol-3-phosphate acyltransferase 3 (LPAT3, Q9SYC8); Putative dual specificity protein phosphatase DSP8 (AT2G35680, Q9ZQP1); glycerol-3-phosphate acyltransferase 1 (GPAT1, Q9SHJ5); CDP-diacylglycerol--glycerol-3-phosphate 3-phosphatidyltransferase 1, chloroplastic (PGP1, O80952); Glycerol-3-phosphate dehydrogenase [NAD(+)] 1, chloroplastic (DHAPRD, Q9SCX9)

## Metabolites
CDP-DG(18:3(6Z,9Z,12Z)/18:3(6Z,9Z,12Z)); CDP-DG(18:3(9Z,12Z,15Z)/20:1(11Z)); CL(18:3(6Z,9Z,12Z)/18:3(6Z,9Z,12Z)/18:3(9Z,12Z,15Z)/20:1(11Z)); Coenzyme A; Cytidine monophosphate; Cytidine triphosphate; Dihydroxyacetone phosphate; Glycerol 3-phosphate; Hydrogen Ion; LPA(18:3(6Z,9Z,12Z)/0:0); NAD; NADH; PA(18:3(6Z,9Z,12Z)/18:3(6Z,9Z,12Z)); PG(18:3(6Z,9Z,12Z)/18:3(6Z,9Z,12Z)); PGP(18:3(6Z,9Z,12Z)/18:3(6Z,9Z,12Z)); Phosphate; Pyrophosphate; Water; gamma-Linolenoyl-CoA

## References
PMID 22409430, PMID 22303259, PMID 9628582, PMID 27862469, PMID 14593172, PMID 12897259, PMID 11130712, PMID 14993207, PMID 9085581, PMID 12068104, PMID 10617197